One subsystem of ccme_p (ZOROLOLO/Chroococcidiopsis_GEM), a genome-scale metabolic model of an organism or community that the file does not name: 3 reactions and 3 genes.

- H+ + NADH + Maleylacetate -> NAD + 3-Oxoadipate in the cytosol. 3-oxoadipate:NAD+ oxidoreductase (EC 1.3.1.32), encoded by NZ_CP083761_1_3811 or NZ_CP083761_1_3982 or NZ_CP083761_1_847. KEGG R02988; MetaNetX MNXR107871.
- H+ + NADPH + Maleylacetate -> NADP + 3-Oxoadipate in the cytosol. 3-oxoadipate:NADP+ oxidoreductase (EC 1.3.1.32), encoded by NZ_CP083761_1_3811 or NZ_CP083761_1_3982 or NZ_CP083761_1_847. KEGG R02989; MetaNetX MNXR107872.
- H+ + NADH + 5-Methylmaleylacetate -> NAD + 2-Methyl-3-oxoadipate in the cytosol. maleylacetate reductase (EC 1.3.1.32), encoded by NZ_CP083761_1_3811 or NZ_CP083761_1_3982 or NZ_CP083761_1_847.

Subsystem: 4-aminophenol degradation